Glycerol-3-phosphate dehydrogenase [NAD(+)], cytoplasmic (gene GPD1, UniProt P21695, HMDBP00837, locus 12q12-q13); also called GPD-C, GPDH-C (part 4 of 162)

Organism: Homo sapiens

Pathways
Cardiolipin Biosynthesis CL(16:1(9Z)/18:1(9Z)/18:2(9Z,12Z)/18:1(11Z)) (SMP27713); Cardiolipin Biosynthesis CL(16:1(9Z)/18:1(9Z)/18:2(9Z,12Z)/18:1(9Z)) (SMP27714); Cardiolipin Biosynthesis CL(16:1(9Z)/18:1(9Z)/18:2(9Z,12Z)/18:2(9Z,12Z)) (SMP27715); Cardiolipin Biosynthesis CL(16:1(9Z)/18:1(9Z)/20:4(5Z,8Z,11Z,14Z)/16:1(9Z)) (SMP27716); Cardiolipin Biosynthesis CL(16:1(9Z)/18:1(9Z)/20:4(5Z,8Z,11Z,14Z)/18:1(11Z)) (SMP27717); Cardiolipin Biosynthesis CL(16:1(9Z)/18:1(9Z)/20:4(5Z,8Z,11Z,14Z)/18:1(9Z)) (SMP27718); Cardiolipin Biosynthesis CL(16:1(9Z)/18:1(9Z)/20:4(5Z,8Z,11Z,14Z)/20:4(5Z,8Z,11Z,14Z)) (SMP27719); Cardiolipin Biosynthesis CL(16:1(9Z)/18:1(9Z)/22:5(4Z,7Z,10Z,13Z,16Z)/16:1(9Z)) (SMP27720); Cardiolipin Biosynthesis CL(16:1(9Z)/18:1(9Z)/22:5(4Z,7Z,10Z,13Z,16Z)/18:1(11Z)) (SMP27721); Cardiolipin Biosynthesis CL(16:1(9Z)/18:1(9Z)/22:5(4Z,7Z,10Z,13Z,16Z)/18:1(9Z)) (SMP27722); Cardiolipin Biosynthesis CL(16:1(9Z)/18:1(9Z)/22:5(4Z,7Z,10Z,13Z,16Z)/22:5(4Z,7Z,10Z,13Z,16Z)) (SMP27723); Cardiolipin Biosynthesis CL(16:1(9Z)/18:1(9Z)/22:5(4Z,7Z,10Z,13Z,16Z)/22:5(7Z,10Z,13Z,16Z,19Z)) (SMP27724); Cardiolipin Biosynthesis CL(16:1(9Z)/18:1(9Z)/22:5(7Z,10Z,13Z,16Z,19Z)/16:1(9Z)) (SMP27725); Cardiolipin Biosynthesis CL(16:1(9Z)/18:1(9Z)/22:5(7Z,10Z,13Z,16Z,19Z)/18:1(11Z)) (SMP27726); Cardiolipin Biosynthesis CL(16:1(9Z)/18:1(9Z)/22:5(7Z,10Z,13Z,16Z,19Z)/18:1(9Z)) (SMP27727); Cardiolipin Biosynthesis CL(16:1(9Z)/18:1(9Z)/22:5(7Z,10Z,13Z,16Z,19Z)/22:5(4Z,7Z,10Z,13Z,16Z)) (SMP27728); Cardiolipin Biosynthesis CL(16:1(9Z)/18:1(9Z)/22:5(7Z,10Z,13Z,16Z,19Z)/22:5(7Z,10Z,13Z,16Z,19Z)) (SMP27729); Cardiolipin Biosynthesis CL(16:1(9Z)/18:1(9Z)/22:6(4Z,7Z,10Z,13Z,16Z,19Z)/16:1(9Z)) (SMP27730); Cardiolipin Biosynthesis CL(16:1(9Z)/18:1(9Z)/22:6(4Z,7Z,10Z,13Z,16Z,19Z)/18:1(11Z)) (SMP27731); Cardiolipin Biosynthesis CL(16:1(9Z)/18:1(9Z)/22:6(4Z,7Z,10Z,13Z,16Z,19Z)/18:1(9Z)) (SMP27732); Cardiolipin Biosynthesis CL(16:1(9Z)/18:1(9Z)/22:6(4Z,7Z,10Z,13Z,16Z,19Z)/22:6(4Z,7Z,10Z,13Z,16Z,19Z)) (SMP27733); Cardiolipin Biosynthesis CL(16:1(9Z)/18:2(9Z,12Z)/16:1(9Z)/18:2(9Z,12Z)) (SMP27734); Cardiolipin Biosynthesis CL(16:1(9Z)/18:2(9Z,12Z)/16:1(9Z)/20:4(5Z,8Z,11Z,14Z)) (SMP27735); Cardiolipin Biosynthesis CL(16:1(9Z)/18:2(9Z,12Z)/16:1(9Z)/22:5(4Z,7Z,10Z,13Z,16Z)) (SMP27736); Cardiolipin Biosynthesis CL(16:1(9Z)/18:2(9Z,12Z)/16:1(9Z)/22:5(7Z,10Z,13Z,16Z,19Z)) (SMP27737); Cardiolipin Biosynthesis CL(16:1(9Z)/18:2(9Z,12Z)/16:1(9Z)/22:6(4Z,7Z,10Z,13Z,16Z,19Z)) (SMP27738); Cardiolipin Biosynthesis CL(16:1(9Z)/18:2(9Z,12Z)/18:1(11Z)/16:1(9Z)) (SMP27739); Cardiolipin Biosynthesis CL(16:1(9Z)/18:2(9Z,12Z)/18:1(11Z)/18:1(11Z)) (SMP27740); Cardiolipin Biosynthesis CL(16:1(9Z)/18:2(9Z,12Z)/18:1(11Z)/18:1(9Z)) (SMP27741); Cardiolipin Biosynthesis CL(16:1(9Z)/18:2(9Z,12Z)/18:1(11Z)/18:2(9Z,12Z)) (SMP27742); Cardiolipin Biosynthesis CL(16:1(9Z)/18:2(9Z,12Z)/18:1(9Z)/16:1(9Z)) (SMP27743); Cardiolipin Biosynthesis CL(16:1(9Z)/18:2(9Z,12Z)/18:1(9Z)/18:1(11Z)) (SMP27744); Cardiolipin Biosynthesis CL(16:1(9Z)/18:2(9Z,12Z)/18:1(9Z)/18:1(9Z)) (SMP27745); Cardiolipin Biosynthesis CL(16:1(9Z)/18:2(9Z,12Z)/18:1(9Z)/18:2(9Z,12Z)) (SMP27746); Cardiolipin Biosynthesis CL(16:1(9Z)/18:2(9Z,12Z)/18:2(9Z,12Z)/16:0) (SMP27747); Cardiolipin Biosynthesis CL(16:1(9Z)/18:2(9Z,12Z)/18:2(9Z,12Z)/16:1(9Z)) (SMP27748); Cardiolipin Biosynthesis CL(16:1(9Z)/18:2(9Z,12Z)/18:2(9Z,12Z)/18:0) (SMP27749); Cardiolipin Biosynthesis CL(16:1(9Z)/18:2(9Z,12Z)/18:2(9Z,12Z)/18:1(11Z)) (SMP27750); Cardiolipin Biosynthesis CL(16:1(9Z)/18:2(9Z,12Z)/18:2(9Z,12Z)/18:1(9Z)) (SMP27751); Cardiolipin Biosynthesis CL(16:1(9Z)/18:2(9Z,12Z)/18:2(9Z,12Z)/18:2(9Z,12Z)) (SMP27752); Cardiolipin Biosynthesis CL(16:1(9Z)/18:2(9Z,12Z)/18:2(9Z,12Z)/20:4(5Z,8Z,11Z,14Z)) (SMP27753); Cardiolipin Biosynthesis CL(16:1(9Z)/18:2(9Z,12Z)/18:2(9Z,12Z)/22:5(4Z,7Z,10Z,13Z,16Z)) (SMP27754); Cardiolipin Biosynthesis CL(16:1(9Z)/18:2(9Z,12Z)/18:2(9Z,12Z)/22:5(7Z,10Z,13Z,16Z,19Z)) (SMP27755); Cardiolipin Biosynthesis CL(16:1(9Z)/18:2(9Z,12Z)/18:2(9Z,12Z)/22:6(4Z,7Z,10Z,13Z,16Z,19Z)) (SMP27756); Cardiolipin Biosynthesis CL(16:1(9Z)/18:2(9Z,12Z)/20:4(5Z,8Z,11Z,14Z)/16:1(9Z)) (SMP27757); Cardiolipin Biosynthesis CL(16:1(9Z)/18:2(9Z,12Z)/20:4(5Z,8Z,11Z,14Z)/18:2(9Z,12Z)) (SMP27758); Cardiolipin Biosynthesis CL(16:1(9Z)/18:2(9Z,12Z)/20:4(5Z,8Z,11Z,14Z)/20:4(5Z,8Z,11Z,14Z)) (SMP27759); Cardiolipin Biosynthesis CL(16:1(9Z)/18:2(9Z,12Z)/22:5(4Z,7Z,10Z,13Z,16Z)/16:1(9Z)) (SMP27760); Cardiolipin Biosynthesis CL(16:1(9Z)/18:2(9Z,12Z)/22:5(4Z,7Z,10Z,13Z,16Z)/18:2(9Z,12Z)) (SMP27761); Cardiolipin Biosynthesis CL(16:1(9Z)/18:2(9Z,12Z)/22:5(4Z,7Z,10Z,13Z,16Z)/22:5(4Z,7Z,10Z,13Z,16Z)) (SMP27762); Cardiolipin Biosynthesis CL(16:1(9Z)/18:2(9Z,12Z)/22:5(4Z,7Z,10Z,13Z,16Z)/22:5(7Z,10Z,13Z,16Z,19Z)) (SMP27763); Cardiolipin Biosynthesis CL(16:1(9Z)/18:2(9Z,12Z)/22:5(7Z,10Z,13Z,16Z,19Z)/16:1(9Z)) (SMP27764); Cardiolipin Biosynthesis CL(16:1(9Z)/18:2(9Z,12Z)/22:5(7Z,10Z,13Z,16Z,19Z)/18:2(9Z,12Z)) (SMP27765); Cardiolipin Biosynthesis CL(16:1(9Z)/18:2(9Z,12Z)/22:5(7Z,10Z,13Z,16Z,19Z)/22:5(4Z,7Z,10Z,13Z,16Z)) (SMP27766); Cardiolipin Biosynthesis CL(16:1(9Z)/18:2(9Z,12Z)/22:5(7Z,10Z,13Z,16Z,19Z)/22:5(7Z,10Z,13Z,16Z,19Z)) (SMP27767); Cardiolipin Biosynthesis CL(16:1(9Z)/18:2(9Z,12Z)/22:6(4Z,7Z,10Z,13Z,16Z,19Z)/16:1(9Z)) (SMP27768); Cardiolipin Biosynthesis CL(16:1(9Z)/18:2(9Z,12Z)/22:6(4Z,7Z,10Z,13Z,16Z,19Z)/18:2(9Z,12Z)) (SMP27769); Cardiolipin Biosynthesis CL(16:1(9Z)/18:2(9Z,12Z)/22:6(4Z,7Z,10Z,13Z,16Z,19Z)/22:6(4Z,7Z,10Z,13Z,16Z,19Z)) (SMP27770); Cardiolipin Biosynthesis CL(16:1(9Z)/20:4(5Z,8Z,11Z,14Z)/16:1(9Z)/20:4(5Z,8Z,11Z,14Z)) (SMP27771); Cardiolipin Biosynthesis CL(16:1(9Z)/20:4(5Z,8Z,11Z,14Z)/16:1(9Z)/22:5(4Z,7Z,10Z,13Z,16Z)) (SMP27772); Cardiolipin Biosynthesis CL(16:1(9Z)/20:4(5Z,8Z,11Z,14Z)/16:1(9Z)/22:5(7Z,10Z,13Z,16Z,19Z)) (SMP27773); Cardiolipin Biosynthesis CL(16:1(9Z)/20:4(5Z,8Z,11Z,14Z)/16:1(9Z)/22:6(4Z,7Z,10Z,13Z,16Z,19Z)) (SMP27774); Cardiolipin Biosynthesis CL(16:1(9Z)/20:4(5Z,8Z,11Z,14Z)/18:1(11Z)/16:1(9Z)) (SMP27775); Cardiolipin Biosynthesis CL(16:1(9Z)/20:4(5Z,8Z,11Z,14Z)/18:1(11Z)/18:1(11Z)) (SMP27776); Cardiolipin Biosynthesis CL(16:1(9Z)/20:4(5Z,8Z,11Z,14Z)/18:1(11Z)/18:1(9Z)) (SMP27777); Cardiolipin Biosynthesis CL(16:1(9Z)/20:4(5Z,8Z,11Z,14Z)/18:1(11Z)/20:4(5Z,8Z,11Z,14Z)) (SMP27778); Cardiolipin Biosynthesis CL(16:1(9Z)/20:4(5Z,8Z,11Z,14Z)/18:1(9Z)/16:1(9Z)) (SMP27779); Cardiolipin Biosynthesis CL(16:1(9Z)/20:4(5Z,8Z,11Z,14Z)/18:1(9Z)/18:1(11Z)) (SMP27780); Cardiolipin Biosynthesis CL(16:1(9Z)/20:4(5Z,8Z,11Z,14Z)/18:1(9Z)/18:1(9Z)) (SMP27781); Cardiolipin Biosynthesis CL(16:1(9Z)/20:4(5Z,8Z,11Z,14Z)/18:1(9Z)/20:4(5Z,8Z,11Z,14Z)) (SMP27782); Cardiolipin Biosynthesis CL(16:1(9Z)/20:4(5Z,8Z,11Z,14Z)/18:2(9Z,12Z)/16:1(9Z)) (SMP27783); Cardiolipin Biosynthesis CL(16:1(9Z)/20:4(5Z,8Z,11Z,14Z)/18:2(9Z,12Z)/18:2(9Z,12Z)) (SMP27784); Cardiolipin Biosynthesis CL(16:1(9Z)/20:4(5Z,8Z,11Z,14Z)/18:2(9Z,12Z)/20:4(5Z,8Z,11Z,14Z)) (SMP27785); Cardiolipin Biosynthesis CL(16:1(9Z)/20:4(5Z,8Z,11Z,14Z)/20:4(5Z,8Z,11Z,14Z)/16:0) (SMP27786); Cardiolipin Biosynthesis CL(16:1(9Z)/20:4(5Z,8Z,11Z,14Z)/20:4(5Z,8Z,11Z,14Z)/16:1(9Z)) (SMP27787); Cardiolipin Biosynthesis CL(16:1(9Z)/20:4(5Z,8Z,11Z,14Z)/20:4(5Z,8Z,11Z,14Z)/18:0) (SMP27788); Cardiolipin Biosynthesis CL(16:1(9Z)/20:4(5Z,8Z,11Z,14Z)/20:4(5Z,8Z,11Z,14Z)/18:1(11Z)) (SMP27789); Cardiolipin Biosynthesis CL(16:1(9Z)/20:4(5Z,8Z,11Z,14Z)/20:4(5Z,8Z,11Z,14Z)/18:1(9Z)) (SMP27790); Cardiolipin Biosynthesis CL(16:1(9Z)/20:4(5Z,8Z,11Z,14Z)/20:4(5Z,8Z,11Z,14Z)/18:2(9Z,12Z)) (SMP27791); Cardiolipin Biosynthesis CL(16:1(9Z)/20:4(5Z,8Z,11Z,14Z)/20:4(5Z,8Z,11Z,14Z)/20:4(5Z,8Z,11Z,14Z)) (SMP27792); Cardiolipin Biosynthesis CL(16:1(9Z)/20:4(5Z,8Z,11Z,14Z)/20:4(5Z,8Z,11Z,14Z)/22:5(4Z,7Z,10Z,13Z,16Z)) (SMP27793); Cardiolipin Biosynthesis CL(16:1(9Z)/20:4(5Z,8Z,11Z,14Z)/20:4(5Z,8Z,11Z,14Z)/22:5(7Z,10Z,13Z,16Z,19Z)) (SMP27794); Cardiolipin Biosynthesis CL(16:1(9Z)/20:4(5Z,8Z,11Z,14Z)/20:4(5Z,8Z,11Z,14Z)/22:6(4Z,7Z,10Z,13Z,16Z,19Z)) (SMP27795); Cardiolipin Biosynthesis CL(16:1(9Z)/20:4(5Z,8Z,11Z,14Z)/22:5(4Z,7Z,10Z,13Z,16Z)/16:1(9Z)) (SMP27796); Cardiolipin Biosynthesis CL(16:1(9Z)/20:4(5Z,8Z,11Z,14Z)/22:5(4Z,7Z,10Z,13Z,16Z)/20:4(5Z,8Z,11Z,14Z)) (SMP27797); Cardiolipin Biosynthesis CL(16:1(9Z)/20:4(5Z,8Z,11Z,14Z)/22:5(4Z,7Z,10Z,13Z,16Z)/22:5(4Z,7Z,10Z,13Z,16Z)) (SMP27798); Cardiolipin Biosynthesis CL(16:1(9Z)/20:4(5Z,8Z,11Z,14Z)/22:5(4Z,7Z,10Z,13Z,16Z)/22:5(7Z,10Z,13Z,16Z,19Z)) (SMP27799); Cardiolipin Biosynthesis CL(16:1(9Z)/20:4(5Z,8Z,11Z,14Z)/22:5(7Z,10Z,13Z,16Z,19Z)/16:1(9Z)) (SMP27800); Cardiolipin Biosynthesis CL(16:1(9Z)/20:4(5Z,8Z,11Z,14Z)/22:5(7Z,10Z,13Z,16Z,19Z)/20:4(5Z,8Z,11Z,14Z)) (SMP27801); Cardiolipin Biosynthesis CL(16:1(9Z)/20:4(5Z,8Z,11Z,14Z)/22:5(7Z,10Z,13Z,16Z,19Z)/22:5(4Z,7Z,10Z,13Z,16Z)) (SMP27802); Cardiolipin Biosynthesis CL(16:1(9Z)/20:4(5Z,8Z,11Z,14Z)/22:5(7Z,10Z,13Z,16Z,19Z)/22:5(7Z,10Z,13Z,16Z,19Z)) (SMP27803); Cardiolipin Biosynthesis CL(16:1(9Z)/20:4(5Z,8Z,11Z,14Z)/22:6(4Z,7Z,10Z,13Z,16Z,19Z)/16:1(9Z)) (SMP27804); Cardiolipin Biosynthesis CL(16:1(9Z)/20:4(5Z,8Z,11Z,14Z)/22:6(4Z,7Z,10Z,13Z,16Z,19Z)/20:4(5Z,8Z,11Z,14Z)) (SMP27805); Cardiolipin Biosynthesis CL(16:1(9Z)/20:4(5Z,8Z,11Z,14Z)/22:6(4Z,7Z,10Z,13Z,16Z,19Z)/22:6(4Z,7Z,10Z,13Z,16Z,19Z)) (SMP27806); Cardiolipin Biosynthesis CL(16:1(9Z)/22:5(4Z,7Z,10Z,13Z,16Z)/16:1(9Z)/22:5(4Z,7Z,10Z,13Z,16Z)) (SMP27807); Cardiolipin Biosynthesis CL(16:1(9Z)/22:5(4Z,7Z,10Z,13Z,16Z)/16:1(9Z)/22:5(7Z,10Z,13Z,16Z,19Z)) (SMP27808); Cardiolipin Biosynthesis CL(16:1(9Z)/22:5(4Z,7Z,10Z,13Z,16Z)/16:1(9Z)/22:6(4Z,7Z,10Z,13Z,16Z,19Z)) (SMP27809); Cardiolipin Biosynthesis CL(16:1(9Z)/22:5(4Z,7Z,10Z,13Z,16Z)/18:1(11Z)/16:1(9Z)) (SMP27810); Cardiolipin Biosynthesis CL(16:1(9Z)/22:5(4Z,7Z,10Z,13Z,16Z)/18:1(11Z)/18:1(11Z)) (SMP27811); Cardiolipin Biosynthesis CL(16:1(9Z)/22:5(4Z,7Z,10Z,13Z,16Z)/18:1(11Z)/18:1(9Z)) (SMP27812); Cardiolipin Biosynthesis CL(16:1(9Z)/22:5(4Z,7Z,10Z,13Z,16Z)/18:1(11Z)/22:5(4Z,7Z,10Z,13Z,16Z)) (SMP27813); Cardiolipin Biosynthesis CL(16:1(9Z)/22:5(4Z,7Z,10Z,13Z,16Z)/18:1(11Z)/22:5(7Z,10Z,13Z,16Z,19Z)) (SMP27814); Cardiolipin Biosynthesis CL(16:1(9Z)/22:5(4Z,7Z,10Z,13Z,16Z)/18:1(9Z)/16:1(9Z)) (SMP27815); Cardiolipin Biosynthesis CL(16:1(9Z)/22:5(4Z,7Z,10Z,13Z,16Z)/18:1(9Z)/18:1(11Z)) (SMP27816); Cardiolipin Biosynthesis CL(16:1(9Z)/22:5(4Z,7Z,10Z,13Z,16Z)/18:1(9Z)/18:1(9Z)) (SMP27817); Cardiolipin Biosynthesis CL(16:1(9Z)/22:5(4Z,7Z,10Z,13Z,16Z)/18:1(9Z)/22:5(4Z,7Z,10Z,13Z,16Z)) (SMP27818); Cardiolipin Biosynthesis CL(16:1(9Z)/22:5(4Z,7Z,10Z,13Z,16Z)/18:1(9Z)/22:5(7Z,10Z,13Z,16Z,19Z)) (SMP27819); Cardiolipin Biosynthesis CL(16:1(9Z)/22:5(4Z,7Z,10Z,13Z,16Z)/18:2(9Z,12Z)/16:1(9Z)) (SMP27820); Cardiolipin Biosynthesis CL(16:1(9Z)/22:5(4Z,7Z,10Z,13Z,16Z)/18:2(9Z,12Z)/18:2(9Z,12Z)) (SMP27821); Cardiolipin Biosynthesis CL(16:1(9Z)/22:5(4Z,7Z,10Z,13Z,16Z)/18:2(9Z,12Z)/22:5(4Z,7Z,10Z,13Z,16Z)) (SMP27822); Cardiolipin Biosynthesis CL(16:1(9Z)/22:5(4Z,7Z,10Z,13Z,16Z)/18:2(9Z,12Z)/22:5(7Z,10Z,13Z,16Z,19Z)) (SMP27823); Cardiolipin Biosynthesis CL(16:1(9Z)/22:5(4Z,7Z,10Z,13Z,16Z)/20:4(5Z,8Z,11Z,14Z)/16:1(9Z)) (SMP27824); Cardiolipin Biosynthesis CL(16:1(9Z)/22:5(4Z,7Z,10Z,13Z,16Z)/20:4(5Z,8Z,11Z,14Z)/20:4(5Z,8Z,11Z,14Z)) (SMP27825); Cardiolipin Biosynthesis CL(16:1(9Z)/22:5(4Z,7Z,10Z,13Z,16Z)/20:4(5Z,8Z,11Z,14Z)/22:5(4Z,7Z,10Z,13Z,16Z)) (SMP27826); Cardiolipin Biosynthesis CL(16:1(9Z)/22:5(4Z,7Z,10Z,13Z,16Z)/20:4(5Z,8Z,11Z,14Z)/22:5(7Z,10Z,13Z,16Z,19Z)) (SMP27827); Cardiolipin Biosynthesis CL(16:1(9Z)/22:5(4Z,7Z,10Z,13Z,16Z)/22:5(4Z,7Z,10Z,13Z,16Z)/16:0) (SMP27828); Cardiolipin Biosynthesis CL(16:1(9Z)/22:5(4Z,7Z,10Z,13Z,16Z)/22:5(4Z,7Z,10Z,13Z,16Z)/16:1(9Z)) (SMP27829); Cardiolipin Biosynthesis CL(16:1(9Z)/22:5(4Z,7Z,10Z,13Z,16Z)/22:5(4Z,7Z,10Z,13Z,16Z)/18:0) (SMP27830); Cardiolipin Biosynthesis CL(16:1(9Z)/22:5(4Z,7Z,10Z,13Z,16Z)/22:5(4Z,7Z,10Z,13Z,16Z)/18:1(11Z)) (SMP27831); Cardiolipin Biosynthesis CL(16:1(9Z)/22:5(4Z,7Z,10Z,13Z,16Z)/22:5(4Z,7Z,10Z,13Z,16Z)/18:1(9Z)) (SMP27832); Cardiolipin Biosynthesis CL(16:1(9Z)/22:5(4Z,7Z,10Z,13Z,16Z)/22:5(4Z,7Z,10Z,13Z,16Z)/18:2(9Z,12Z)) (SMP27833); Cardiolipin Biosynthesis CL(16:1(9Z)/22:5(4Z,7Z,10Z,13Z,16Z)/22:5(4Z,7Z,10Z,13Z,16Z)/20:4(5Z,8Z,11Z,14Z)) (SMP27834); Cardiolipin Biosynthesis CL(16:1(9Z)/22:5(4Z,7Z,10Z,13Z,16Z)/22:5(4Z,7Z,10Z,13Z,16Z)/22:5(4Z,7Z,10Z,13Z,16Z)) (SMP27835); Cardiolipin Biosynthesis CL(16:1(9Z)/22:5(4Z,7Z,10Z,13Z,16Z)/22:5(4Z,7Z,10Z,13Z,16Z)/22:5(7Z,10Z,13Z,16Z,19Z)) (SMP27836); Cardiolipin Biosynthesis CL(16:1(9Z)/22:5(4Z,7Z,10Z,13Z,16Z)/22:5(4Z,7Z,10Z,13Z,16Z)/22:6(4Z,7Z,10Z,13Z,16Z,19Z)) (SMP27837); Cardiolipin Biosynthesis CL(16:1(9Z)/22:5(4Z,7Z,10Z,13Z,16Z)/22:5(7Z,10Z,13Z,16Z,19Z)/16:0) (SMP27838); Cardiolipin Biosynthesis CL(16:1(9Z)/22:5(4Z,7Z,10Z,13Z,16Z)/22:5(7Z,10Z,13Z,16Z,19Z)/16:1(9Z)) (SMP27839); Cardiolipin Biosynthesis CL(16:1(9Z)/22:5(4Z,7Z,10Z,13Z,16Z)/22:5(7Z,10Z,13Z,16Z,19Z)/18:0) (SMP27840); Cardiolipin Biosynthesis CL(16:1(9Z)/22:5(4Z,7Z,10Z,13Z,16Z)/22:5(7Z,10Z,13Z,16Z,19Z)/18:1(11Z)) (SMP27841); Cardiolipin Biosynthesis CL(16:1(9Z)/22:5(4Z,7Z,10Z,13Z,16Z)/22:5(7Z,10Z,13Z,16Z,19Z)/18:1(9Z)) (SMP27842); Cardiolipin Biosynthesis CL(16:1(9Z)/22:5(4Z,7Z,10Z,13Z,16Z)/22:5(7Z,10Z,13Z,16Z,19Z)/18:2(9Z,12Z)) (SMP27843); Cardiolipin Biosynthesis CL(16:1(9Z)/22:5(4Z,7Z,10Z,13Z,16Z)/22:5(7Z,10Z,13Z,16Z,19Z)/20:4(5Z,8Z,11Z,14Z)) (SMP27844); Cardiolipin Biosynthesis CL(16:1(9Z)/22:5(4Z,7Z,10Z,13Z,16Z)/22:5(7Z,10Z,13Z,16Z,19Z)/22:5(4Z,7Z,10Z,13Z,16Z)) (SMP27845); Cardiolipin Biosynthesis CL(16:1(9Z)/22:5(4Z,7Z,10Z,13Z,16Z)/22:5(7Z,10Z,13Z,16Z,19Z)/22:5(7Z,10Z,13Z,16Z,19Z)) (SMP27846); Cardiolipin Biosynthesis CL(16:1(9Z)/22:5(4Z,7Z,10Z,13Z,16Z)/22:5(7Z,10Z,13Z,16Z,19Z)/22:6(4Z,7Z,10Z,13Z,16Z,19Z)) (SMP27847); Cardiolipin Biosynthesis CL(16:1(9Z)/22:5(4Z,7Z,10Z,13Z,16Z)/22:6(4Z,7Z,10Z,13Z,16Z,19Z)/16:1(9Z)) (SMP27848); Cardiolipin Biosynthesis CL(16:1(9Z)/22:5(4Z,7Z,10Z,13Z,16Z)/22:6(4Z,7Z,10Z,13Z,16Z,19Z)/22:5(4Z,7Z,10Z,13Z,16Z)) (SMP27849); Cardiolipin Biosynthesis CL(16:1(9Z)/22:5(4Z,7Z,10Z,13Z,16Z)/22:6(4Z,7Z,10Z,13Z,16Z,19Z)/22:5(7Z,10Z,13Z,16Z,19Z)) (SMP27850); Cardiolipin Biosynthesis CL(16:1(9Z)/22:5(4Z,7Z,10Z,13Z,16Z)/22:6(4Z,7Z,10Z,13Z,16Z,19Z)/22:6(4Z,7Z,10Z,13Z,16Z,19Z)) (SMP27851); Cardiolipin Biosynthesis CL(16:1(9Z)/22:5(7Z,10Z,13Z,16Z,19Z)/16:1(9Z)/22:5(7Z,10Z,13Z,16Z,19Z)) (SMP27852); Cardiolipin Biosynthesis CL(16:1(9Z)/22:5(7Z,10Z,13Z,16Z,19Z)/16:1(9Z)/22:6(4Z,7Z,10Z,13Z,16Z,19Z)) (SMP27853); Cardiolipin Biosynthesis CL(16:1(9Z)/22:5(7Z,10Z,13Z,16Z,19Z)/18:1(11Z)/16:1(9Z)) (SMP27854); Cardiolipin Biosynthesis CL(16:1(9Z)/22:5(7Z,10Z,13Z,16Z,19Z)/18:1(11Z)/18:1(11Z)) (SMP27855); Cardiolipin Biosynthesis CL(16:1(9Z)/22:5(7Z,10Z,13Z,16Z,19Z)/18:1(11Z)/18:1(9Z)) (SMP27856); Cardiolipin Biosynthesis CL(16:1(9Z)/22:5(7Z,10Z,13Z,16Z,19Z)/18:1(11Z)/22:5(4Z,7Z,10Z,13Z,16Z)) (SMP27857); Cardiolipin Biosynthesis CL(16:1(9Z)/22:5(7Z,10Z,13Z,16Z,19Z)/18:1(11Z)/22:5(7Z,10Z,13Z,16Z,19Z)) (SMP27858); Cardiolipin Biosynthesis CL(16:1(9Z)/22:5(7Z,10Z,13Z,16Z,19Z)/18:1(9Z)/16:1(9Z)) (SMP27859); Cardiolipin Biosynthesis CL(16:1(9Z)/22:5(7Z,10Z,13Z,16Z,19Z)/18:1(9Z)/18:1(11Z)) (SMP27860); Cardiolipin Biosynthesis CL(16:1(9Z)/22:5(7Z,10Z,13Z,16Z,19Z)/18:1(9Z)/18:1(9Z)) (SMP27861); Cardiolipin Biosynthesis CL(16:1(9Z)/22:5(7Z,10Z,13Z,16Z,19Z)/18:1(9Z)/22:5(4Z,7Z,10Z,13Z,16Z)) (SMP27862); Cardiolipin Biosynthesis CL(16:1(9Z)/22:5(7Z,10Z,13Z,16Z,19Z)/18:1(9Z)/22:5(7Z,10Z,13Z,16Z,19Z)) (SMP27863); Cardiolipin Biosynthesis CL(16:1(9Z)/22:5(7Z,10Z,13Z,16Z,19Z)/18:2(9Z,12Z)/16:1(9Z)) (SMP27864); Cardiolipin Biosynthesis CL(16:1(9Z)/22:5(7Z,10Z,13Z,16Z,19Z)/18:2(9Z,12Z)/18:2(9Z,12Z)) (SMP27865); Cardiolipin Biosynthesis CL(16:1(9Z)/22:5(7Z,10Z,13Z,16Z,19Z)/18:2(9Z,12Z)/22:5(4Z,7Z,10Z,13Z,16Z)) (SMP27866); Cardiolipin Biosynthesis CL(16:1(9Z)/22:5(7Z,10Z,13Z,16Z,19Z)/18:2(9Z,12Z)/22:5(7Z,10Z,13Z,16Z,19Z)) (SMP27867); Cardiolipin Biosynthesis CL(16:1(9Z)/22:5(7Z,10Z,13Z,16Z,19Z)/20:4(5Z,8Z,11Z,14Z)/16:1(9Z)) (SMP27868); Cardiolipin Biosynthesis CL(16:1(9Z)/22:5(7Z,10Z,13Z,16Z,19Z)/20:4(5Z,8Z,11Z,14Z)/20:4(5Z,8Z,11Z,14Z)) (SMP27869); Cardiolipin Biosynthesis CL(16:1(9Z)/22:5(7Z,10Z,13Z,16Z,19Z)/20:4(5Z,8Z,11Z,14Z)/22:5(4Z,7Z,10Z,13Z,16Z)) (SMP27870); Cardiolipin Biosynthesis CL(16:1(9Z)/22:5(7Z,10Z,13Z,16Z,19Z)/20:4(5Z,8Z,11Z,14Z)/22:5(7Z,10Z,13Z,16Z,19Z)) (SMP27871); Cardiolipin Biosynthesis CL(16:1(9Z)/22:5(7Z,10Z,13Z,16Z,19Z)/22:5(4Z,7Z,10Z,13Z,16Z)/16:0) (SMP27872); Cardiolipin Biosynthesis CL(16:1(9Z)/22:5(7Z,10Z,13Z,16Z,19Z)/22:5(4Z,7Z,10Z,13Z,16Z)/16:1(9Z)) (SMP27873); Cardiolipin Biosynthesis CL(16:1(9Z)/22:5(7Z,10Z,13Z,16Z,19Z)/22:5(4Z,7Z,10Z,13Z,16Z)/18:0) (SMP27874); Cardiolipin Biosynthesis CL(16:1(9Z)/22:5(7Z,10Z,13Z,16Z,19Z)/22:5(4Z,7Z,10Z,13Z,16Z)/18:1(11Z)) (SMP27875); Cardiolipin Biosynthesis CL(16:1(9Z)/22:5(7Z,10Z,13Z,16Z,19Z)/22:5(4Z,7Z,10Z,13Z,16Z)/18:1(9Z)) (SMP27876); Cardiolipin Biosynthesis CL(16:1(9Z)/22:5(7Z,10Z,13Z,16Z,19Z)/22:5(4Z,7Z,10Z,13Z,16Z)/18:2(9Z,12Z)) (SMP27877); Cardiolipin Biosynthesis CL(16:1(9Z)/22:5(7Z,10Z,13Z,16Z,19Z)/22:5(4Z,7Z,10Z,13Z,16Z)/20:4(5Z,8Z,11Z,14Z)) (SMP27878); Cardiolipin Biosynthesis CL(16:1(9Z)/22:5(7Z,10Z,13Z,16Z,19Z)/22:5(4Z,7Z,10Z,13Z,16Z)/22:5(4Z,7Z,10Z,13Z,16Z)) (SMP27879); Cardiolipin Biosynthesis CL(16:1(9Z)/22:5(7Z,10Z,13Z,16Z,19Z)/22:5(4Z,7Z,10Z,13Z,16Z)/22:5(7Z,10Z,13Z,16Z,19Z)) (SMP27880); Cardiolipin Biosynthesis CL(16:1(9Z)/22:5(7Z,10Z,13Z,16Z,19Z)/22:5(4Z,7Z,10Z,13Z,16Z)/22:6(4Z,7Z,10Z,13Z,16Z,19Z)) (SMP27881); Cardiolipin Biosynthesis CL(16:1(9Z)/22:5(7Z,10Z,13Z,16Z,19Z)/22:5(7Z,10Z,13Z,16Z,19Z)/16:0) (SMP27882); Cardiolipin Biosynthesis CL(16:1(9Z)/22:5(7Z,10Z,13Z,16Z,19Z)/22:5(7Z,10Z,13Z,16Z,19Z)/16:1(9Z)) (SMP27883); Cardiolipin Biosynthesis CL(16:1(9Z)/22:5(7Z,10Z,13Z,16Z,19Z)/22:5(7Z,10Z,13Z,16Z,19Z)/18:0) (SMP27884); Cardiolipin Biosynthesis CL(16:1(9Z)/22:5(7Z,10Z,13Z,16Z,19Z)/22:5(7Z,10Z,13Z,16Z,19Z)/18:1(11Z)) (SMP27885); Cardiolipin Biosynthesis CL(16:1(9Z)/22:5(7Z,10Z,13Z,16Z,19Z)/22:5(7Z,10Z,13Z,16Z,19Z)/18:1(9Z)) (SMP27886); Cardiolipin Biosynthesis CL(16:1(9Z)/22:5(7Z,10Z,13Z,16Z,19Z)/22:5(7Z,10Z,13Z,16Z,19Z)/18:2(9Z,12Z)) (SMP27887); Cardiolipin Biosynthesis CL(16:1(9Z)/22:5(7Z,10Z,13Z,16Z,19Z)/22:5(7Z,10Z,13Z,16Z,19Z)/20:4(5Z,8Z,11Z,14Z)) (SMP27888); Cardiolipin Biosynthesis CL(16:1(9Z)/22:5(7Z,10Z,13Z,16Z,19Z)/22:5(7Z,10Z,13Z,16Z,19Z)/22:5(4Z,7Z,10Z,13Z,16Z)) (SMP27889); Cardiolipin Biosynthesis CL(16:1(9Z)/22:5(7Z,10Z,13Z,16Z,19Z)/22:5(7Z,10Z,13Z,16Z,19Z)/22:5(7Z,10Z,13Z,16Z,19Z)) (SMP27890); Cardiolipin Biosynthesis CL(16:1(9Z)/22:5(7Z,10Z,13Z,16Z,19Z)/22:5(7Z,10Z,13Z,16Z,19Z)/22:6(4Z,7Z,10Z,13Z,16Z,19Z)) (SMP27891); Cardiolipin Biosynthesis CL(16:1(9Z)/22:5(7Z,10Z,13Z,16Z,19Z)/22:6(4Z,7Z,10Z,13Z,16Z,19Z)/16:1(9Z)) (SMP27892); Cardiolipin Biosynthesis CL(16:1(9Z)/22:5(7Z,10Z,13Z,16Z,19Z)/22:6(4Z,7Z,10Z,13Z,16Z,19Z)/22:5(4Z,7Z,10Z,13Z,16Z)) (SMP27893); Cardiolipin Biosynthesis CL(16:1(9Z)/22:5(7Z,10Z,13Z,16Z,19Z)/22:6(4Z,7Z,10Z,13Z,16Z,19Z)/22:5(7Z,10Z,13Z,16Z,19Z)) (SMP27894); Cardiolipin Biosynthesis CL(16:1(9Z)/22:5(7Z,10Z,13Z,16Z,19Z)/22:6(4Z,7Z,10Z,13Z,16Z,19Z)/22:6(4Z,7Z,10Z,13Z,16Z,19Z)) (SMP27895); Cardiolipin Biosynthesis CL(16:1(9Z)/22:6(4Z,7Z,10Z,13Z,16Z,19Z)/16:1(9Z)/22:6(4Z,7Z,10Z,13Z,16Z,19Z)) (SMP27896); Cardiolipin Biosynthesis CL(16:1(9Z)/22:6(4Z,7Z,10Z,13Z,16Z,19Z)/18:1(11Z)/16:1(9Z)) (SMP27897); Cardiolipin Biosynthesis CL(16:1(9Z)/22:6(4Z,7Z,10Z,13Z,16Z,19Z)/18:1(11Z)/18:1(11Z)) (SMP27898); Cardiolipin Biosynthesis CL(16:1(9Z)/22:6(4Z,7Z,10Z,13Z,16Z,19Z)/18:1(11Z)/18:1(9Z)) (SMP27899); Cardiolipin Biosynthesis CL(16:1(9Z)/22:6(4Z,7Z,10Z,13Z,16Z,19Z)/18:1(11Z)/22:6(4Z,7Z,10Z,13Z,16Z,19Z)) (SMP27900); Cardiolipin Biosynthesis CL(16:1(9Z)/22:6(4Z,7Z,10Z,13Z,16Z,19Z)/18:1(9Z)/16:1(9Z)) (SMP27901); Cardiolipin Biosynthesis CL(16:1(9Z)/22:6(4Z,7Z,10Z,13Z,16Z,19Z)/18:1(9Z)/18:1(11Z)) (SMP27902); Cardiolipin Biosynthesis CL(16:1(9Z)/22:6(4Z,7Z,10Z,13Z,16Z,19Z)/18:1(9Z)/18:1(9Z)) (SMP27903); Cardiolipin Biosynthesis CL(16:1(9Z)/22:6(4Z,7Z,10Z,13Z,16Z,19Z)/18:1(9Z)/22:6(4Z,7Z,10Z,13Z,16Z,19Z)) (SMP27904); Cardiolipin Biosynthesis CL(16:1(9Z)/22:6(4Z,7Z,10Z,13Z,16Z,19Z)/18:2(9Z,12Z)/16:1(9Z)) (SMP27905); Cardiolipin Biosynthesis CL(16:1(9Z)/22:6(4Z,7Z,10Z,13Z,16Z,19Z)/18:2(9Z,12Z)/18:2(9Z,12Z)) (SMP27906); Cardiolipin Biosynthesis CL(16:1(9Z)/22:6(4Z,7Z,10Z,13Z,16Z,19Z)/18:2(9Z,12Z)/22:6(4Z,7Z,10Z,13Z,16Z,19Z)) (SMP27907); Cardiolipin Biosynthesis CL(16:1(9Z)/22:6(4Z,7Z,10Z,13Z,16Z,19Z)/20:4(5Z,8Z,11Z,14Z)/16:1(9Z)) (SMP27908); Cardiolipin Biosynthesis CL(16:1(9Z)/22:6(4Z,7Z,10Z,13Z,16Z,19Z)/20:4(5Z,8Z,11Z,14Z)/20:4(5Z,8Z,11Z,14Z)) (SMP27909); Cardiolipin Biosynthesis CL(16:1(9Z)/22:6(4Z,7Z,10Z,13Z,16Z,19Z)/20:4(5Z,8Z,11Z,14Z)/22:6(4Z,7Z,10Z,13Z,16Z,19Z)) (SMP27910); Cardiolipin Biosynthesis CL(16:1(9Z)/22:6(4Z,7Z,10Z,13Z,16Z,19Z)/22:5(4Z,7Z,10Z,13Z,16Z)/16:1(9Z)) (SMP27911); Cardiolipin Biosynthesis CL(16:1(9Z)/22:6(4Z,7Z,10Z,13Z,16Z,19Z)/22:5(4Z,7Z,10Z,13Z,16Z)/22:5(4Z,7Z,10Z,13Z,16Z)) (SMP27912)